A KEGG organism pathway
Organism: Ehrlichia chaffeensis Heartland (Prokaryotes > Bacteria > Alphaproteobacteria > Ehrlichia)
Projected from a reference pathway through KEGG orthologs, so not all of it need apply to this organism.

## Genes
- mfd (ECHHL_0209): transcription-repair coupling factor [K03723; EC 5.6.2.4]
- uvrA (ECHHL_0695): excinuclease ABC subunit [K03701]
- ECHHL_0761: uvrD/REP helicase N-terminal domain protein [K03657; EC 5.6.2.4]
- ligA (ECHHL_0250): DNA ligase, NAD-dependent [K01972; EC 6.5.1.2]

This pathway is Nucleotide excision repair - Ehrlichia chaffeensis Heartland.
KEGG pathway echa03420
Class: Genetic Information Processing > Replication and repair

Nucleotide excision repair (NER) is a mechanism to recognize and repair bulky DNA damage caused by compounds, environmental carcinogens, and exposure to UV-light. In humans hereditary defects in the NER pathway are linked to at least three diseases: xeroderma pigmentosum (XP), Cockayne syndrome (CS), and trichothiodystrophy (TTD). The repair of damaged DNA involves at least 30 polypeptides within two different sub-pathways of NER known as transcription-coupled repair (TCR-NER) and global genome repair (GGR-NER). TCR refers to the expedited repair of lesions located in the actively transcribed strand of genes by RNA polymerase II (RNAP II). In GGR-NER the first step of damage recognition involves XPC-hHR23B complex together with XPE complex (in prokaryotes, uvrAB complex). The following steps of GGR-NER and TCR-NER are similar.
